# Phosphotransferase system (PTS) - Paenibacillus polymyxa M1
KEGG pathway ppo02060
Organism: Paenibacillus polymyxa M1 (Prokaryotes > Bacteria > Bacilli > Paenibacillus)
The steps and any description are KEGG's general ones. This genome's genes are matched to them by orthology.
Class: Environmental Information Processing > Membrane transport

## Interactions and regulation (reference wiring, genes placed by orthology)
  ptsI1/ptsI3 activates hpr1/ptsH by phosphorylation.
  hpr1/ptsH activates bglP3, nagE, scrA1/scrA3/scrA5, bglP1 group (bglP1, bglP2, arbF1, bglP5, arbF3, bglP9, bglP11), the complex of treP + bglP3, the complex of licC/celB/ydhO3 + celA5/lacEIICB/ydhM + lacF9/licA3/ydhN3, mtlA1/mtlA3, the complex of manZ + sorA + manX1/manX3, sgaT, glcA/ptsG3 and manP by phosphorylation.
  bglP3 is linked to D-Glucose 6-phosphate (relation type not given).
  The complex of manZ + sorA + manX1/manX3 is linked to D-Mannose 6-phosphate (relation type not given).
  glcA/ptsG3 is linked to D-Glucose 6-phosphate (relation type not given).
  nagE is linked to N-Acetyl-D-glucosamine 6-phosphate (relation type not given).
  bglP3 is linked to Maltose 6'-phosphate/D-Glucose 6-phosphate (relation type not given).
  bglP1 group is linked to Arbutin 6-phosphate/Salicin 6-phosphate (relation type not given).
  scrA1/scrA3/scrA5 is linked to Sucrose 6-phosphate (relation type not given).
  bglP3 is linked to Arbutin 6-phosphate/Salicin 6-phosphate/6-Phospho-beta-D-glucosyl-(1,4)-D-glucose (relation type not given).
  bglP3 is linked to N-Acetylmuramic acid 6-phosphate (relation type not given).
  The complex of treP + bglP3 is linked to alpha,alpha'-Trehalose 6-phosphate (relation type not given).
  manP activates D-Mannose 6-phosphate by phosphorylation.
  mtlA1/mtlA3 is linked to D-Mannitol 1-phosphate (relation type not given).
  sgaT is linked to L-Ascorbate 6-phosphate (relation type not given).
  The complex of licC/celB/ydhO3 + celA5/lacEIICB/ydhM + lacF9/licA3/ydhN3 is linked to N,N'-Diacetylchitobiose 6'-phosphate/6-Phospho-beta-D-glucosyl-(1,4)-D-glucose (relation type not given).
  hpr1/ptsH activates fruA by phosphorylation.
  D-Glucose is linked to bglP3 (relation type not given).
  D-Mannose is linked to the complex of manZ + sorA + manX1/manX3 (relation type not given).
  fruB is linked to beta-D-Fructose 1,6-bisphosphate (relation type not given).
  N-Acetyl-D-glucosamine is linked to nagE (relation type not given).
  Maltose/D-Glucose is linked to bglP3 (relation type not given).
  D-Glucose/D-Glucoside is linked to glcA/ptsG3 (relation type not given).
  Sucrose is linked to scrA1/scrA3/scrA5 (relation type not given).
  Arbutin/Salicin is linked to bglP1 group (relation type not given).
  Arbutin/Salicin/Cellobiose is linked to bglP3 (relation type not given).
  alpha,alpha-Trehalose is linked to the complex of treP + bglP3 (relation type not given).
  N-Acetylmuramate is linked to bglP3 (relation type not given).
  Mannitol is linked to mtlA1/mtlA3 (relation type not given).
  D-Mannose activates manP by phosphorylation.
  Ascorbate is linked to sgaT (relation type not given).
  Cellobiose/Chitobiose is linked to the complex of licC/celB/ydhO3 + celA5/lacEIICB/ydhM + lacF9/licA3/ydhN3 (relation type not given).

## Genes
  ptsI1 (PPM_3171): phosphoenolpyruvate-protein phosphotransferase [K08483; EC 2.7.3.9]
  ptsI3 (PPM_3795): phosphoenolpyruvate-protein phosphotransferase [K08483; EC 2.7.3.9]
  hpr1 (PPM_3156): phosphocarrier protein HPr Histidine-containing protein [K02784]
  ptsH (PPM_3796): Phosphocarrier protein HPr [K02784]
  glcA (PPM_3172): PTS system, IIABC component [K20118; EC 2.7.1.199]
  ptsG3 (PPM_3797): PTS system, glucose-specific IIABC component [K20118; EC 2.7.1.199]
  bglP3 (PPM_0103): PTS system, glucose-specific enzyme II, A component [K02777; EC 2.7.1.-]
  nagE (PPM_3919): pts system, N-acetylglucosamine-specific IIABC component [K02804; EC 2.7.1.193]
  ptsG1 (PPM_0287): PTS system, IIBC component [K20108; EC 2.7.1.208]
  scrA1 (PPM_0314): putative sucrose-specific PTS permease, enzyme II [K02810; EC 2.7.1.211]
  scrA3 (PPM_0728): PTS system, sucrose-specific IIBC component [K02810; EC 2.7.1.211]
  scrA5 (PPM_1039): PTS system, sucrose-specific IIA component [K02810; EC 2.7.1.211]
  bglP1 (PPM_1264): beta-glucosides-specific IIA component [K02757; EC 2.7.1.-]
  bglP2 (PPM_1266): PTS system, beta-glucosides-specific IIA component [K02757; EC 2.7.1.-]
  arbF1 (PPM_1610): phosphotransferase system (PTS) beta-glucoside-specific enzyme IIBCA component [K02757; EC 2.7.1.-]
  bglP5 (PPM_3611): PTS system, beta-glucosides specific enzyme IIABC [K02757; EC 2.7.1.-]
  arbF3 (PPM_3933): phosphotransferase system (PTS) beta-glucoside-specific enzyme IIBCA component [K02757; EC 2.7.1.-]
  bglP9 (PPM_4015): PTS system, beta-glucosides specific enzyme IIABC [K02757; EC 2.7.1.-]
  bglP11 (PPM_4156): PTS system, beta-glucoside-specific enzyme II, ABC component [K02757; EC 2.7.1.-]
  treP (PPM_0628): PTS system, trehalose-specific enzyme II, BC component [K02819; EC 2.7.1.201]
  manP (PPM_4972): PTS system, mannose-specific IIA component [K25814; EC 2.7.1.191]
  mtlA1 (PPM_3788): PTS system, mannitol specific IIA component [K02798; EC 2.7.1.197]
  mtlA3 (PPM_3790): PTS system, mannitol-specific enzyme II, BC component [K02800; EC 2.7.1.197]
  lacF9 (PPM_4022): Lactose-specific phosphotransferase enzyme IIA component [K02759; EC 2.7.1.196, 2.7.1.205]
  licA3 (PPM_4164): Lactose-specific phosphotransferase enzyme IIA component [K02759; EC 2.7.1.196, 2.7.1.205]
  ydhN3 (PPM_4885): PTS system, cellobiose-specific IIA component [K02759; EC 2.7.1.196, 2.7.1.205]
  celA5 (PPM_4025): PTS system lactose-specific EIICB component EIICB-Lac [K02760; EC 2.7.1.196, 2.7.1.205]
  lacEIICB (PPM_4165): PTS system lactose-specific EIICB component [K02760; EC 2.7.1.196, 2.7.1.205]
  ydhM (PPM_4886): PTS system, cellobiose-specific IIB component [K02760; EC 2.7.1.196, 2.7.1.205]
  licC (PPM_4023): PTS system lactose-specific EIICB component EIICB-Lac [K02761]
  celB (PPM_4166): PTS system, cellobiose-specific IIC component [K02761]
  ydhO3 (PPM_4884): PTS system, cellobiose-specific IIC component [K02761]
  manX1 (PPM_0443): PTS enzyme IIAB, mannose-specific [K02793; EC 2.7.1.191]
  manX3 (PPM_0444): PTS system, mannose-specific IIAB component [K02794; EC 2.7.1.191]
  sorA (PPM_0445): sorbose permease IIC component PTS system sorbose-specific EIIC component; EIIC-Sor [K02795]
  manZ (PPM_0446): mannose permease IID component PTS system mannose-specific EIID component; EIID-Man; EII-M-Man [K02796]
  sgaT (PPM_3720): Ascorbate-specific permease IIC component ulaA Ascorbate-specific PTS system EIIC component [K03475]
  fruA (PPM_1605): PTS system, fructose-specific IIABC component [K02770; EC 2.7.1.202]
  fruB (PPM_1604): 1-phosphofructokinase [K00882; EC 2.7.1.56]
